Genome-scale model of Yarrowia lipolytica W29 (yhong075-sketch/iyali26_gem): Dicarboxylic acid biosynthesis (C10DCA)
Organism: Yarrowia lipolytica
3 reactions and 7 genes.

- H2O + NAD + omega-oxo-decanoate → H+_p+1 + NADH + Decanedioate in the cytoplasm. Aldehyde dehydrogenase (hydroxy-decanoate), encoded by YALI1_B02194g and YALI1_E18480g and COBRAProtein947 and YALI1_F31215g. MetaNetX MNXR99381.
- H+_p+1 + NADPH + oxygen + decanoate → H2O + NADP(+)_C21H28N7O17P3 + omega-hydroxy-decanoate in the cytoplasm. decanoate hydroxylase (EC 1.6.2.4), encoded by COBRAProtein940 and YALI1_D05474g.
- oxygen + omega-hydroxy-decanoate → hydrogen peroxide + omega-oxo-decanoate in the cytoplasm. Fatty alcohol oxidase (decanoate) (EC 1.1.3.13), encoded by YALI1_B18572g. MetaNetX MNXR175276.